TCA cycle in an organism or community that the file does not name
Subsystem of 946 (emmaatlls/git_repository_emma), a genome-scale metabolic model of an organism or community that the file does not name. It holds 3 reactions and 4 genes.
The model file names no subsystems; reactions are grouped by the subsystem or pathway that their identifiers have in BiGG, VMH, KEGG or MetaCyc, so a group may be only a fragment of its pathway.

reaction | equation | compartment | EC | gene rule | PMID
PC: Pyruvate carboxylase | ATP + Bicarbonate + Pyruvate => ADP + H+ + Oxaloacetate + Phosphate | cytosol | 6.4.1.1 | DJGOON_01278 | -
PDHcr: Pyruvate dehydrogenase (dihydrolipoamide dehydrogenase) reversible | Dihydrolipoamide + NAD+ => H+ + Lipoamide + NADH | cytosol | 1.8.1.4 | DJGOON_00621 or DJGOON_04000 | -
AKGDa: Oxoglutarate dehydrogenase (lipoamide) | 2-Oxoglutarate + H+ + Lipoamide <=> CO2 + S Succinyldihydrolipoamide | cytosol | 1.2.4.2 | DJGOON_03998 | -

Genes: DJGOON_03998, DJGOON_01278, DJGOON_00621, DJGOON_04000